37923.24 (emmamglass/ProbioticsAndWomensHealth): Purine metabolism
Organism: Rothia kristinae
74 reactions and 84 genes.
The model file names no subsystems; reactions are grouped by the subsystem or pathway that their identifiers have in BiGG, VMH, KEGG or MetaCyc, so a group may be only a fragment of its pathway.
The model names genes by KEGG entries, such as krs:EQG70_02690. These are probably homologs, not this organism's own genes.

- H2O + ATP => ADP + Phosphate + H+ in the cytosol. 3.6.4.9-RXN (EC 3.6.1.15, 3.6.1.3, 3.6.1.5), encoded by krs:EQG70_02690 or mana:MAMMFC1_02834 or dni:HX89_00265 or gym:GYMC10_4490 or tsu:Tresu_2267 or aaxa:NCTC10138_00241 or bri:FDF13_03760 or dni:HX89_00250 or lua:D4A81_03995 or gps:C427_1952 or pfre:RM25_2285 or hpse:HPF_00545.
- H2O + AMP => Adenosine + Phosphate in the cytosol. 5'-Nucleotidase (EC 3.1.3.5), encoded by rter:IDM49_10955 or bih:BIP78_1623 or bln:Blon_2163 or blin:BLSMQ_0794 or pjd:Pjdr2_0438.
- H2O + H+ + Adenosine <=> NH3 + Inosine in the cytosol. Adenosine Deaminase (EC 3.5.4.4), encoded by kfv:AS188_07000.
- H2O + IMP <=> Inosine + Phosphate in the cytosol. 5'-AMP nucleotidase (EC 3.1.3.5, 3.1.3.99), encoded by rter:IDM49_10955 or bih:BIP78_1623 or bln:Blon_2163 or blin:BLSMQ_0794 or pjd:Pjdr2_0438.
- Phosphate + Adenosine <=> Adenine + Ribose 1-phosphate in the cytosol. Purine Nucleoside Phosphorylase (EC 2.4.2.1), encoded by rter:IDM49_08705.
- PRPP + Adenine => PPi + AMP + H+ in the cytosol. ADENPRIBOSYLTRAN-RXN (EC 2.4.2.7, 2.4.2.8), encoded by syf:Synpcc7942_2454 or arq:BWQ92_02485 or rter:IDM49_01495.
- H2O + AMP <=> alpha-D-Ribose 5-phosphate + Adenine in the cytosol. Amp Phosphoribohydrolase (EC 3.2.2.4), encoded by mec:Q7C_2179.
- Adenine + deoxyribose-1-phosphate => Phosphate + Deoxyadenosine in the cytosol. Deoxyadenosine:orthophosphate ribosyltransferase (EC 2.4.2.1), encoded by rter:IDM49_08705.
- H2O + H+ + Deoxyadenosine <=> Deoxyinosine + NH3 in the cytosol. Deoxyadenosine Aminohydrolase (EC 3.5.4.4), encoded by kfv:AS188_07000.
- HYXN + Ribose 1-phosphate => Phosphate + Inosine in the cytosol. Inosine:Phosphate Alpha-D-Ribosyltransferase (EC 2.4.2.1, 2.4.2.15), encoded by rter:IDM49_08705.
- XAN + Ribose 1-phosphate => Phosphate + Xanthosine in the cytosol. Xanthosine:Orthophosphate Ribosyltransferase (EC 2.4.2.-, 2.4.2.1), encoded by rter:IDM49_08705.
- Guanine + Ribose 1-phosphate => Phosphate + Guanosine in the cytosol. Purine Nucleoside Phosphorylase (EC 2.4.2.1, 2.4.2.15), encoded by rter:IDM49_08705.
- GMP + H2O <=> Guanosine + Phosphate in the cytosol. 5'-AMP nucleotidase (EC 3.1.3.5), encoded by rter:IDM49_10955 or bih:BIP78_1623 or bln:Blon_2163 or blin:BLSMQ_0794 or pjd:Pjdr2_0438.
- dAMP + H2O => Deoxyadenosine + Phosphate in the cytosol. 2'-Deoxyadenosine 5'-monophosphate phosphohydrolase (EC 3.1.3.5), encoded by rter:IDM49_10955 or bih:BIP78_1623 or bln:Blon_2163 or blin:BLSMQ_0794 or pjd:Pjdr2_0438.
- ATP => cAMP + PPi + H+ in the cytosol. Adenylate Cyclase, Nucleus (EC 4.6.1.1), encoded by fri:FraEuI1c_6737 or fre:Franean1_6440 or bof:FQV39_14725 or ter:Tery_3412 or rhl:LPU83_pLPU83d0820 or rrs:RoseRS_2694 or lfs:HFV01_24045 or rter:IDM49_08640 or mmic:RN08_1798 or aba:Acid345_2395.
- H2O + cAMP => AMP + H+ in the cytosol. Adenosine 3',5'-Phosphate 5'-Nucleotidohydrolase, Nucleus (EC 3.1.4.17, 3.1.4.53), encoded by eio:H9L01_08020.
- GTP => cGMP + PPi + H+ in the cytosol. Guanylate Cyclase, Nucleus (EC 4.6.1.1, 4.6.1.2), encoded by fri:FraEuI1c_6737 or fre:Franean1_6440 or bof:FQV39_14725 or ter:Tery_3412 or rhl:LPU83_pLPU83d0820 or rrs:RoseRS_2694 or lfs:HFV01_24045 or rter:IDM49_08640 or mmic:RN08_1798 or aba:Acid345_2395.
- H2O + GTP => PPi + 2 H+ + GMP in the cytosol. GTP diphosphohydrolase (diphosphate-forming) (EC 3.6.1.19, 3.6.1.8), encoded by arn:CGK93_14955 or gct:GC56T3_0826.
- ATP + H+ + GMP <=> GDP + ADP in the cytosol. Guanylate Kinase (EC 2.7.4.8), encoded by rter:IDM49_06150 or plak:A1s21155_03550.
- ATP + GTP <=> AMP + 2 H+ + Guanosine 5'-triphosphate,3'-diphosphate in the cytosol. Gtp Diphosphokinase (EC 2.7.6.5), encoded by kfv:AS188_11300 or dni:HX89_01140.
- Guanosine 5'-triphosphate,3'-diphosphate + H2O => Guanosine 3',5'-bis(diphosphate) + Phosphate + H+ in the cytosol. Guanosine-5'-Triphosphate,3'-Diphosphate Pyrophosphatase (EC 3.6.1.11, 3.6.1.40), encoded by kfv:AS188_14640 or krh:KRH_17790 or cig:E7741_11400.
- H2O + Guanosine 3',5'-bis(diphosphate) => PPi + GDP in the cytosol. Guanosine-3',5'-bis(diphosphate) 3'-pyrophosphohydrolase (EC 3.1.7.2), encoded by kfv:AS188_11300 or teq:TEQUI_0172.
- Guanine + PRPP => PPi + H+ + GMP in the cytosol. Diphosphate 5-Phospho-Alpha-D-Ribosyltransferase (EC 2.4.2.22, 2.4.2.7, 2.4.2.8), encoded by syf:Synpcc7942_2454 or arq:BWQ92_02485 or cgra:CGRAC_1023 or rter:IDM49_01495.
- 5-Amino-4-imidazolecarboxyamide + PRPP => AICAR + PPi + H+ in the cytosol. 1-(5'-Phosphoribosyl)-5-Amino-4-Imidazolecarboxamide:Pyrophosphate Phosphoribosyltransferase (EC 2.4.2.7), encoded by syf:Synpcc7942_2454 or arq:BWQ92_02485.
- 10-Formyltetrahydrofolate + AICAR <=> FAICAR + Tetrahydrofolate in the cytosol. 10-Formyltetrahydrofolate:5'-phosphoribosyl-5-amino-4- (EC 2.1.2.3), encoded by rmu:RMDY18_16610.
- 10-Formyltetrahydrofolate + GAR <=> H+ + Tetrahydrofolate + N-Formyl-GAR in the cytosol. Phosphoribosylglycinamide Formyltransferase (EC 2.1.2.2), encoded by rmu:RMDY18_16620.
- L-Glutamine + N-Formyl-GAR + H2O + ATP => L-Glutamate + 5'-Phosphoribosylformylglycinamidine + ADP + Phosphate + H+ in the cytosol. Phosphoribosylformylglycinamidine Synthase (EC 6.3.5.3), encoded by opr:Ocepr_0685 or taci:TDSAC_1210.
- ATP + 5'-Phosphoribosylformylglycinamidine <=> ADP + Phosphate + H+ + AIR in the cytosol. Phosphoribosylformylglycinamidine Cyclo-Ligase (EC 6.3.3.1), encoded by rdn:HMPREF0733_10512.
- AIR + ATP + H2CO3 => 5-phosphoribosyl-5-carboxyaminoimidazole + ADP + Phosphate + 2 H+ in the cytosol. 5-Amino-1-(5-Phospho-D-Ribosyl)Imidazole:Carbon-Dioxide Ligase (Adp-Forming) (EC 6.3.4.18), encoded by krs:EQG70_12980.
- FAICAR => IMP + H2O in the cytosol. IMP 1,2-hydrolase (decyclizing) (EC 2.1.2.3, 3.5.4.10), encoded by rmu:RMDY18_16610.
- H2O + NAD + IMP <=> NADH + H+ + XMP in the cytosol. IMP dehydrogenase (EC 1.1.1.205), encoded by msl:Msil_1328 or rter:IDM49_03540 or rter:IDM49_03545 or mlu:Mlut_07740.
- XMP + H2O => Xanthosine + Phosphate in the cytosol. Xanthosine 5'-Phosphate Phosphohydrolase (EC 3.1.3.5), encoded by rter:IDM49_10955 or bih:BIP78_1623 or bln:Blon_2163 or blin:BLSMQ_0794 or pjd:Pjdr2_0438.
- ATP + NH3 + XMP => PPi + AMP + 3 H+ + GMP in the cytosol. Gmp Synthetase (EC 6.3.4.1, 6.3.5.2), encoded by rmu:RMDY18_05420 or cig:E7741_12560.
- H2O + ATP + L-Glutamine + XMP => PPi + AMP + L-Glutamate + 3 H+ + GMP in the cytosol. GMP synthase (EC 6.3.5.2), encoded by rmu:RMDY18_05420 or cig:E7741_12560.
- GTP + L-Aspartate + IMP => Phosphate + GDP + 2 H+ + Adenylosuccinate in the cytosol. ADENYLOSUCCINATE-SYNTHASE-RXN (EC 6.3.4.4), encoded by rter:IDM49_10550.
- Adenylosuccinate <=> AMP + Fumarate in the cytosol. 6-N-(1,2-dicarboxyethyl)AMP AMP-lyase (EC 4.3.2.2), encoded by rdn:HMPREF0733_10630.
- SAICAR <=> Fumarate + AICAR in the cytosol. 6-N-(1,2-Dicarboxyethyl)Amp Amp-Lyase (EC 4.3.2.2), encoded by rdn:HMPREF0733_10630.
- 5-Hydroxy-2-oxo-4-ureido-2,5-dihydro-1H-imidazole-5-carboxylate + H+ => Allantoin + CO2 in the cytosol. Allantoin Synthetase (EC 4.1.1.-), encoded by rxy:Rxyl_2841.
- 5'-Phosphoribosyl-4-carboxy-5-aminoimidazole => 5-phosphoribosyl-5-carboxyaminoimidazole + H+ in the cytosol. 5-carboxyamino-1-(5-phospho-D-ribosyl)imidazole carboxymutase (EC 5.4.99.18), encoded by raj:RA11412_1071.
- APS + PPi => Sulfate + ATP in the cytosol. Sulfate Adenylyltransferase (EC 2.7.7.4), encoded by bsym:CIT39_26695 or azz:DEW08_13305 or ckl:CKL_1795 or och:CES85_5323 or gur:Gura_3828.
- ATP + APS <=> 3-phosphoadenylylsulfate + ADP + H+ in the cytosol. Adenylylsulfate Kinase (EC 2.7.1.25), encoded by bsym:CIT39_26695 or azz:DEW08_13305 or och:CES85_5323 or gur:Gura_3828.
- XppppX + H2O => H+ + XMP + XTP in the cytosol. P1,P4-Bis(5'-nucleosyl)-tetraphosphate nucleotidohydrolase (EC 3.6.1.17), encoded by ruk:A4V00_00475.
- XTP + H2O => PPi + 2 H+ + XMP in the cytosol. XTP pyrophosphohydrolase (EC 3.6.1.-, 3.6.1.19, 3.6.1.66), encoded by arn:CGK93_14955 or gct:GC56T3_0826.
- GppppG + H2O => GTP + H+ + GMP in the cytosol. Bis(5'-Nucleosyl)-Tetraphosphatase (Asymmetrical) (EC 3.6.1.17), encoded by ruk:A4V00_00475.
- ADPribose + H2O => ribose-5-phosphate + AMP + 2 H+ in the cytosol. Adp-Ribose Pyrophosphatase (EC 3.6.1.-, 3.6.1.13, 3.6.1.21), encoded by mta:Moth_1504 or mla:Mlab_0185.
- GDP + trdrd <=> H2O + dGDP + trdox in the cytosol. 2'-Deoxyguanosine 5'-diphosphate:oxidized-thioredoxin (EC 1.17.4.1), encoded by pzi:CWO85_01355 or kfv:AS188_11600 or rter:IDM49_05885.
- ATP + H+ + dGMP <=> dGDP + ADP in the cytosol. Dgmp Phosphotransferase (EC 2.7.4.12, 2.7.4.8), encoded by rter:IDM49_06150 or plak:A1s21155_03550.
- ATP + dGDP <=> ADP + dGTP in the cytosol. Dgdp Phosphotransferase (EC 2.7.4.6), encoded by rter:IDM49_05480.
- dGTP + H2O => PPi + 2 H+ + dGMP in the cytosol. 2'-Deoxyguanosine 5'-triphosphate diphosphohydrolase (EC 3.6.1.-, 3.6.1.19), encoded by arn:CGK93_14955 or gct:GC56T3_0826.
- dGMP + H2O => Deoxyguanosine + Phosphate in the cytosol. 2'-Deoxyguanosine 5'-monophosphate phosphohydrolase (EC 3.1.3.5), encoded by rter:IDM49_10955 or bih:BIP78_1623 or bln:Blon_2163 or blin:BLSMQ_0794 or pjd:Pjdr2_0438.
- H2O + dGTP <=> Triphosphate + Deoxyguanosine + H+ in the cytosol. dGTP triphosphohydrolase (EC 3.1.5.1), encoded by kfv:AS188_08180.
- Phosphoenolpyruvate + H+ + dGDP <=> Pyruvate + dGTP in the cytosol. dATP:pyruvate O2-phosphotransferase (EC 2.7.1.40), encoded by rter:IDM49_06880.
- GDP + Phosphoenolpyruvate + H+ <=> Pyruvate + GTP in the cytosol. GTP:pyruvate 2-O-phosphotransferase (EC 2.7.1.40), encoded by rter:IDM49_06880.
- Phosphoenolpyruvate + H+ + dADP <=> Pyruvate + dATP in the cytosol. dATP:pyruvate 2-O-phosphotransferase (EC 2.7.1.40), encoded by rter:IDM49_06880.
- ATP + dADP <=> dATP + ADP in the cytosol. Dadp Phosphotransferase (EC 2.7.4.6), encoded by rter:IDM49_05480.
- ADP + trdrd <=> dADP + H2O + trdox in the cytosol. 2'-Deoxyadenosine 5'-diphosphate:oxidized-thioredoxin (EC 1.17.4.1), encoded by pzi:CWO85_01355 or kfv:AS188_11600 or rter:IDM49_05885.
- ATP + H+ + dAMP <=> ADP + dADP in the cytosol. Atp:Damp Phosphotransferase (EC 2.7.4.11, 2.7.4.3), encoded by rter:IDM49_03370.
- ATP + L-Aspartate + 5'-Phosphoribosyl-4-carboxy-5-aminoimidazole => ADP + Phosphate + 2 H+ + SAICAR in the cytosol. Phosphoribosylaminoimidazole-Succinocarboxamide Synthetase (EC 6.3.2.6), encoded by pra:PALO_01055 or rter:IDM49_02365.
- ATP + APS => Sulfate + H+ + AppppA in the cytosol. APS:ATP adenylyltransferase (EC 2.7.7.53), encoded by bcv:Bcav_1499 or rter:IDM49_05960.
- AppppA + H2O <=> ATP + AMP + H+ in the cytosol. P1,P4-Bis(5'-Adenosyl)-Tetraphosphate Adenylohydrolase (EC 3.6.1.17, 3.6.1.61), encoded by bts:Btus_1250 or ruk:A4V00_00475.
- ATP + ADP => Phosphate + H+ + AppppA in the cytosol. ADP:ATP adenylyltransferase (EC 2.7.7.53), encoded by bcv:Bcav_1499 or rter:IDM49_05960.
- IDP + ATP <=> ADP + ITP in the cytosol. ATP:IDP phosphotransferase (EC 2.7.4.6), encoded by rter:IDM49_05480.
- ITP + H2O => PPi + 2 H+ + IMP in the cytosol. Inosine 5'-triphosphate pyrophosphohydrolase (EC 3.6.1.-, 3.6.1.19, 3.6.1.8), encoded by arn:CGK93_14955 or gct:GC56T3_0826.
- =>. ATP:ADP phosphatransferase, encoded by rter:IDM49_05480. Closed in the default model.
- ATP + GDP <=> ADP + GTP in the cytosol. Gdp Phosphotransferase (EC 2.7.4.6), encoded by rter:IDM49_05480.
- dIDP + ATP <=> dITP + ADP in the cytosol. Atp:Didp Phosphotransferase (EC 2.7.4.6), encoded by rter:IDM49_05480.
- dITP + H2O => dIMP + PPi + 2 H+ in the cytosol. 2'-Deoxyinosine-5'-triphosphate pyrophosphohydrolase (EC 3.6.1.-, 3.6.1.19), encoded by arn:CGK93_14955 or gct:GC56T3_0826.
- XAN + PRPP => PPi + H+ + XMP in the cytosol. Xmp:Pyrophosphate Phosphoribosyltransferase (EC 2.4.2.22, 2.4.2.8), encoded by cgra:CGRAC_1023 or rter:IDM49_01495.
- ATP + AMP + H+ <=> 2 ADP in the cytosol. Adenylokinase (EC 2.7.4.3), encoded by rter:IDM49_03370.
- HYXN + PRPP => PPi + H+ + IMP in the cytosol. Hypoxanthine Phosphoribosyltransferase (EC 2.4.2.8), encoded by rter:IDM49_01495.
- H2O + L-Glutamine + PRPP => PPi + L-Glutamate + H+ + 5-Phosphoribosylamine in the cytosol. Glutamine Ribosylpyrophosphate 5-Phosphate Amidotransferase (EC 2.4.2.14), encoded by mim:AKG07_15025.
- 5-Phosphoribosylamine + ATP + Glycine => ADP + Phosphate + H+ + GAR in the cytosol. Phosphoribosylglycinamide Synthetase (EC 6.3.4.13), encoded by rmu:RMDY18_02990 or mtw:CQW49_04980.
- Guanine + deoxyribose-1-phosphate => Phosphate + Deoxyguanosine in the cytosol. Deoxyguanosine:orthophosphate ribosyltransferase (EC 2.4.2.1, 2.4.2.4), encoded by rter:IDM49_08705.
- HYXN + deoxyribose-1-phosphate => Phosphate + Deoxyinosine in the cytosol. Deoxyinosine:orthophosphate ribosyltransferase (EC 2.4.2.1, 2.4.2.4), encoded by rter:IDM49_08705.

Genes: krs:EQG70_02690, mana:MAMMFC1_02834, dni:HX89_00265, gym:GYMC10_4490, tsu:Tresu_2267, aaxa:NCTC10138_00241, bri:FDF13_03760, dni:HX89_00250, lua:D4A81_03995, gps:C427_1952, pfre:RM25_2285, hpse:HPF_00545, opr:Ocepr_0685, taci:TDSAC_1210, kfv:AS188_14640, krh:KRH_17790, cig:E7741_11400, rmu:RMDY18_16610, rter:IDM49_10955, bih:BIP78_1623, bln:Blon_2163, blin:BLSMQ_0794, pjd:Pjdr2_0438, fri:FraEuI1c_6737, fre:Franean1_6440, bof:FQV39_14725, ter:Tery_3412, rhl:LPU83_pLPU83d0820, rrs:RoseRS_2694, lfs:HFV01_24045, rter:IDM49_08640, mmic:RN08_1798, aba:Acid345_2395, arn:CGK93_14955, gct:GC56T3_0826, rter:IDM49_06150, plak:A1s21155_03550, kfv:AS188_11300, teq:TEQUI_0172, dni:HX89_01140, rdn:HMPREF0733_10630, syf:Synpcc7942_2454, arq:BWQ92_02485, rter:IDM49_01495, cgra:CGRAC_1023, rxy:Rxyl_2841, raj:RA11412_1071, bsym:CIT39_26695, azz:DEW08_13305, ckl:CKL_1795, och:CES85_5323, gur:Gura_3828, krs:EQG70_12980, bts:Btus_1250, ruk:A4V00_00475, mta:Moth_1504, mla:Mlab_0185, rmu:RMDY18_16620, msl:Msil_1328, rter:IDM49_03540, rter:IDM49_03545, mlu:Mlut_07740, pzi:CWO85_01355, kfv:AS188_11600, rter:IDM49_05885, rmu:RMDY18_02990, mtw:CQW49_04980, pra:PALO_01055, rter:IDM49_02365, bcv:Bcav_1499, rter:IDM49_05960, rter:IDM49_05480, kfv:AS188_08180, eio:H9L01_08020, kfv:AS188_07000, mec:Q7C_2179, rter:IDM49_03370, rdn:HMPREF0733_10512, rter:IDM49_06880, rter:IDM49_10550, mim:AKG07_15025, rmu:RMDY18_05420, cig:E7741_12560, rter:IDM49_08705